One subsystem of EMBL GEMs Desulfovibrio cf magneticus IFRC170, a genome-scale metabolic model of Desulfovibrio cf magneticus IFRC170: 57 reactions and 53 genes.
The model file names no subsystems; reactions are grouped by the subsystem or pathway that their identifiers have in BiGG, VMH, KEGG or MetaCyc, so a group may be only a fragment of its pathway.

1. 2 Phosphoglycolate transport inout via proton symport
   H+ [extracellular space] + 2-Phosphoglycolate [extracellular space] <=> 2-Phosphoglycolate [cytosol] + H+ [cytosol]

2. 3  AMP transport inout via proton symport
   3'-AMP [extracellular space] + H+ [extracellular space] <=> H+ [cytosol] + 3'-AMP [cytosol]

3. 3  CMP transport in via proton symport
   3'-cmp [extracellular space] + H+ [extracellular space] <=> H+ [cytosol] + 3'-cmp [cytosol]

4. Guanosine 3  phsophate transport inout via proton symport
   3'-GMP [extracellular space] + H+ [extracellular space] <=> H+ [cytosol] + 3'-GMP [cytosol]

5. 3  UMP transport in via proton symport
   3'-UMP [extracellular space] + H+ [extracellular space] <=> H+ [cytosol] + 3'-UMP [cytosol]

6. 4-hydroxy-L-threonine transport
   4-Hydroxy-L-threonine [extracellular space] <=> 4-Hydroxy-L-threonine [periplasm]

7. L arabinitol transport via passive diffusion
   L Arabinitol [extracellular space] <=> L Arabinitol [cytosol]

8. Adenosine transport in via proton symport
   Adenosine [extracellular space] + H+ [extracellular space] => Adenosine [cytosol] + H+ [cytosol]
   Genes: WP_024826994.1

9. L-alanine transport via ABC system
   ATP [cytosol] + H2O [cytosol] + L-Alanine [extracellular space] => ADP [cytosol] + L-Alanine [cytosol] + H+ [cytosol] + Phosphate [cytosol]
   Genes: (WP_024823329.1 and WP_024823822.1 and WP_024823964.1 and WP_024823965.1 and WP_024823966.1) or (WP_024823617.1 and WP_024823618.1 and WP_024823619.1 and WP_024823620.1 and WP_024823621.1)

10. Beta Alanine transport in via proton symport
   Beta-Alanine [extracellular space] + H+ [extracellular space] => Beta-Alanine [cytosol] + H+ [cytosol]

11. R R  butanediol transport
   R R 2 3 Butanediol [cytosol] <=> R R 2 3 Butanediol [extracellular space]

12. Cadmium transport out via ABC system, EC 3.6.3.46
   ATP [cytosol] + Cadmium [cytosol] + H2O [cytosol] => ADP [cytosol] + H+ [cytosol] + Phosphate [cytosol] + Cadmium [extracellular space]
   Genes: WP_024825978.1

13. COAt
   CoA [extracellular space] <=> CoA [cytosol]

14. Chromate transport out via proton antiport
   H+ [extracellular space] + Chromate [cytosol] => H+ [cytosol] + Chromate [extracellular space]
   Genes: WP_081755564.1

15. Copper export via ATPase, EC 3.6.3.4
   ATP [cytosol] + Cu2+ [cytosol] + H2O [cytosol] => ADP [cytosol] + H+ [cytosol] + Phosphate [cytosol] + Cu2+ [extracellular space]
   Genes: WP_043773414.1

16. Cytidine transport in via proton symport
   Cytidine [extracellular space] + H+ [extracellular space] => Cytidine [cytosol] + H+ [cytosol]
   Genes: WP_024826994.1

17. Dodecanoate transport via proton symport
   Dodecanoate (n-C12:0) [periplasm] + H+ [periplasm] => Dodecanoate (n-C12:0) [cytosol] + H+ [cytosol]

18. D-serine transport via proton symport
   H+ [extracellular space] + D-Serine [extracellular space] <=> H+ [cytosol] + D-Serine [cytosol]

19. Iron (II) transport via ABC system
   ATP [cytosol] + H2O [cytosol] + Fe2+ [extracellular space] => ADP [cytosol] + Fe2+ [cytosol] + H+ [cytosol] + Phosphate [cytosol]
   Genes: WP_024823189.1 or (WP_024823189.1 and WP_043773962.1)

20. Ferric iron uptake, plasma membrane
   Fe3+ [extracellular space] => Fe3+ [cytosol]

21. D-fructose transport via PEP:Pyr PTS
   Phosphoenolpyruvate [cytosol] + D-Fructose [extracellular space] => D-Fructose 1-phosphate [cytosol] + Pyruvate [cytosol]
   Genes: WP_024826247.1 or (WP_024824601.1 and WP_024824602.1 and WP_024826247.1)

22. Fumarate reversible transport via symport
   Fumarate [extracellular space] + H+ [extracellular space] <=> Fumarate [cytosol] + H+ [cytosol]
   Genes: WP_024825613.1

23. L-glutamine transport via ABC system, EC 3.6.3.21
   ATP [cytosol] + H2O [cytosol] + L-Glutamine [extracellular space] => ADP [cytosol] + L-Glutamine [cytosol] + H+ [cytosol] + Phosphate [cytosol]
   Genes: (WP_024825112.1 and WP_024825121.1 and WP_024826043.1) or (WP_024824096.1 and WP_024824097.1 and WP_024824098.1 and WP_024825113.1)

24. L-glutamate transport via ABC system, EC 3.6.3.21
   ATP [cytosol] + H2O [cytosol] + L-Glutamate [extracellular space] => ADP [cytosol] + L-Glutamate [cytosol] + H+ [cytosol] + Phosphate [cytosol]
   Genes: WP_024824097.1 and WP_024825121.1

25. H2CO3TP
   Carbonic acid [extracellular space] <=> Carbonic acid [cytosol]

26. Ydroxyphenylacetate transport in via proton symporter
   H+ [extracellular space] + 4-Hydroxyphenylacetate [extracellular space] <=> H+ [cytosol] + 4-Hydroxyphenylacetate [cytosol]
   Genes: WP_024825462.1

27. Indoleacetaldehyde transport  extracellular
   Indole 3 acetaldehyde [cytosol] <=> Indole 3 acetaldehyde [extracellular space]

28. L-isoleucine transport via ABC system
   ATP [cytosol] + H2O [cytosol] + L-Isoleucine [extracellular space] => ADP [cytosol] + H+ [cytosol] + L-Isoleucine [cytosol] + Phosphate [cytosol]
   Genes: (WP_024823329.1 and WP_024823822.1 and WP_024823964.1 and WP_024823965.1 and WP_024823966.1) or (WP_024823617.1 and WP_024823618.1 and WP_024823619.1 and WP_024823620.1 and WP_024823621.1)

29. Inositol transport in via proton symport
   H+ [extracellular space] + Myo-Inositol [extracellular space] <=> H+ [cytosol] + Myo-Inositol [cytosol]

30. Potassium ABC transporter, EC 3.6.3.12
   ATP [cytosol] + H2O [cytosol] + Potassium [extracellular space] => ADP [cytosol] + H+ [cytosol] + Potassium [cytosol] + Phosphate [cytosol]
   Genes: WP_024824685.1 and WP_024824686.1 and WP_024824687.1

31. Potassium transport via uniport (facilitated diffusion)
   Potassium [extracellular space] => Potassium [cytosol]
   Genes: WP_024824255.1

32. L-leucine transport via ABC system
   ATP [cytosol] + H2O [cytosol] + L-Leucine [extracellular space] => ADP [cytosol] + H+ [cytosol] + L-Leucine [cytosol] + Phosphate [cytosol]
   Genes: (WP_024823329.1 and WP_024823822.1 and WP_024823964.1 and WP_024823965.1 and WP_024823966.1) or (WP_024823617.1 and WP_024823618.1 and WP_024823619.1 and WP_024823620.1 and WP_024823621.1)

33. L lysine transport out via proton antiport reversible
   L-Lysine [cytosol] + H+ [extracellular space] => H+ [cytosol] + L-Lysine [extracellular space]
   Genes: WP_024824177.1

34. L malate reversible transport via proton symport
   H+ [extracellular space] + L-Malate [extracellular space] <=> H+ [cytosol] + L-Malate [cytosol]
   Genes: WP_024825613.1

35. MALTHPabc
   ATP [cytosol] + H2O [cytosol] + Maltoheptaose [extracellular space] => ADP [cytosol] + H+ [cytosol] + Maltoheptaose [cytosol] + Phosphate [cytosol]

36. D-mannose transport via PEP:Pyr PTS
   Phosphoenolpyruvate [cytosol] + D-Mannose [extracellular space] => D-Mannose 6-phosphate [cytosol] + Pyruvate [cytosol]
   Genes: WP_024824601.1 and WP_024824602.1 and WP_024826247.1

37. Magnesium transport via ABC system, EC 3.6.3.2
   ATP [cytosol] + H2O [cytosol] + Magnesium [extracellular space] => ADP [cytosol] + H+ [cytosol] + Magnesium [cytosol] + Phosphate [cytosol]
   Genes: WP_024824520.1

38. Magnesium transport in/out via permease (no H+)
   Magnesium [extracellular space] => Magnesium [cytosol]
   Genes: WP_024824494.1

39. Manganese transport via ABC system, EC 3.6.3.35
   ATP [cytosol] + H2O [cytosol] + Mn2+ [extracellular space] => ADP [cytosol] + H+ [cytosol] + Mn2+ [cytosol] + Phosphate [cytosol]
   Genes: WP_024826340.1 and WP_024826341.1 and WP_024826342.1

40. Manganese transport in via proton symport
   H+ [extracellular space] + Mn2+ [extracellular space] => H+ [cytosol] + Mn2+ [cytosol]
   Genes: WP_024824495.1 or WP_024824630.1

41. Molybdate transport via ABC system, EC 3.6.3.29
   ATP [cytosol] + H2O [cytosol] + Molybdate [extracellular space] => ADP [cytosol] + H+ [cytosol] + Molybdate [cytosol] + Phosphate [cytosol]
   Genes: WP_024826361.1 or (WP_024824933.1 and WP_024824934.1 and WP_024824935.1 and WP_024826887.1) or (WP_024824933.1 and WP_024824935.1 and WP_024824938.1 and WP_024826887.1)

42. Nickel transport via ABC system, EC 3.6.3.24
   ATP [cytosol] + H2O [cytosol] + Nickel [extracellular space] => ADP [cytosol] + H+ [cytosol] + Nickel [cytosol] + Phosphate [cytosol]

43. O-antigen unit (O5) translocase
   H+ [periplasm] + Undecaprenyl diphosphate galactose-rhamnose-mannose-abequose-acetyl [cytosol] => H+ [cytosol] + Undecaprenyl diphosphate galactose-rhamnose-mannose-abequose-acetyl [periplasm]

44. O-antigen unit (O5) translocase
   Undecaprenyl diphosphate galactose-rhamnose-mannose-abequose-acetyl [periplasm] => Undecaprenyl diphosphate galactose-rhamnose-mannose-abequose-acetyl [extracellular space]

45. Octadecanoate transport via proton symport
   H+ [periplasm] + Octadecanoate (n-C18:0) [periplasm] => H+ [cytosol] + Octadecanoate (n-C18:0) [cytosol]
   Genes: WP_024826736.1

46. Octadecenoate transport via proton symport
   H+ [periplasm] + Octadecenoate (n-C18:1) [periplasm] => H+ [cytosol] + Octadecenoate (n-C18:1) [cytosol]
   Genes: WP_024826736.1

47. Phosphate transport via ABC system, EC 3.6.3.27
   ATP [cytosol] + H2O [cytosol] + Phosphate [extracellular space] => ADP [cytosol] + H+ [cytosol] + 2 Phosphate [cytosol]
   Genes: WP_024823888.1 or (WP_024823574.1 and WP_024823575.1 and WP_024823576.1 and WP_024823888.1)

48. Sulfate transport in via proton symport
   H+ [extracellular space] + Sulfate [extracellular space] => H+ [cytosol] + Sulfate [cytosol]
   Genes: WP_024826407.1

49. Sulfur diffusion
   Sulfur [extracellular space] <=> Sulfur [cytosol]
   Genes: none (spontaneous)

50. Sulfate transport via ABC system, EC 3.6.3.25
   ATP [cytosol] + H2O [cytosol] + Sulfate [extracellular space] => ADP [cytosol] + H+ [cytosol] + Phosphate [cytosol] + Sulfate [cytosol]
   Genes: (WP_024824933.1 and WP_024824934.1 and WP_024824935.1 and WP_024826887.1) or (WP_024824933.1 and WP_024824935.1 and WP_024824938.1 and WP_024826887.1)

51. Tartrate/succinate antiporter
   Succinate [cytosol] + L-tartrate [extracellular space] <=> L-tartrate [cytosol] + Succinate [extracellular space]
   Genes: WP_024825462.1

52. Thymidine transport in via proton symport
   H+ [extracellular space] + Thymidine [extracellular space] => H+ [cytosol] + Thymidine [cytosol]
   Genes: WP_024826994.1

53. Thiosulfate transport via ABC system, EC 3.6.3.25
   ATP [cytosol] + H2O [cytosol] + Thiosulfate [extracellular space] => ADP [cytosol] + H+ [cytosol] + Phosphate [cytosol] + Thiosulfate [cytosol]
   Genes: (WP_024824933.1 and WP_024824934.1 and WP_024824935.1 and WP_024826887.1) or (WP_024824933.1 and WP_024824935.1 and WP_024824938.1 and WP_024826887.1)

54. Uracil transport in via proton symport
   H+ [extracellular space] + Uracil [extracellular space] => H+ [cytosol] + Uracil [cytosol]
   Genes: WP_024824635.1

55. Urate permease
   H+ [extracellular space] + Urate [extracellular space] <=> H+ [cytosol] + Urate [cytosol]

56. L-valine transport via ABC system
   ATP [cytosol] + H2O [cytosol] + L-Valine [extracellular space] => ADP [cytosol] + H+ [cytosol] + Phosphate [cytosol] + L-Valine [cytosol]
   Genes: (WP_024823329.1 and WP_024823822.1 and WP_024823964.1 and WP_024823965.1 and WP_024823966.1) or (WP_024823617.1 and WP_024823618.1 and WP_024823619.1 and WP_024823620.1 and WP_024823621.1)

57. Zinc transport via ABC system, EC 3.6.3.5
   ATP [cytosol] + H2O [cytosol] + Zinc [extracellular space] => ADP [cytosol] + H+ [cytosol] + Phosphate [cytosol] + Zinc [cytosol]
   Genes: WP_024826340.1 and WP_024826341.1 and WP_024826342.1

Subsystem: Transport